One subsystem of Rhodosporidium toruloides-GEM_v1.3.0 (ranaabarghout/kinGEMs), a genome-scale metabolic model of Rhodotorula toruloides NP11: 3 reactions and 4 genes.
The model file names no subsystems; reactions are grouped by the subsystem or pathway that their identifiers have in BiGG, VMH, KEGG or MetaCyc, so a group may be only a fragment of its pathway.

1. fatty-acid--CoA ligase (stearate), endoplasmic reticulum membrane
   CoA + ATP + stearate -> stearoyl-CoA + AMP + diphosphate  (endoplasmic reticulum membrane)
   Genes: RHTO_00058 or RHTO_04350
   Rhea 33615; MetaNetX MNXR99164;MNXR102141

2. fatty-acid--CoA ligase (stearate), lipid particle
   CoA + ATP + stearate -> diphosphate + AMP + stearoyl-CoA  (lipid particle)
   Genes: RHTO_00058 or RHTO_04350
   Rhea 33615; MetaNetX MNXR99164;MNXR102141

3. fatty-acid--CoA ligase (stearate), peroxisome
   ATP + CoA + stearate -> AMP + diphosphate + stearoyl-CoA  (peroxisome)
   Genes: RHTO_04941 or RHTO_04957
   Rhea 33615; MetaNetX MNXR99164;MNXR102141

Genes: RHTO_00058, RHTO_04350, RHTO_04941, RHTO_04957

Subsystem: superpathway of fatty acid biosynthesis II (plant)